One subsystem of AGORA2 Staphylococcus aureus subsp aureus CIG1750, a genome-scale metabolic model of Staphylococcus aureus subsp aureus CIG1750, version 2.01: 11 reactions and 5 genes.

reaction | equation | compartment | EC | gene rule | PMID
DCMP Deaminase | dCMP + H2O + H+ <-> dUMP + Ammonium | cytosol | 3.5.4.12 | DH54_RS15790 | -
5-Nucleotidase (dUMP) | dUMP + H2O -> Deoxyuridine + phosphate | cytosol | 3.1.3.5, 3.1.3.89 | DH54_RS07825 | -
DUTP Diphosphatase | dUTP + H2O -> dUMP + H+ + Diphosphate | cytosol | 3.6.1.-, 3.6.1.23, 3.6.1.9 | DH54_RS15200 | -
5-Nucleotidase (UMP) | H2O + UMP -> phosphate + Uridine | cytosol | 3.1.3.5 | DH54_RS07825 | -
Pyrimidine-Nucleoside Phosphorylase (Uracil) | phosphate + Uridine <-> alpha-D-Ribose 1-phosphate + uracil | cytosol | 2.4.2.2, 2.4.2.3 | DH54_RS18595 | -
pyrimidine nucleoside phosphorylase cytosine | cytosine + alpha-D-Ribose 1-phosphate <-> Cytidine + phosphate | cytosol | 2.4.2.2 | DH54_RS18595 | -
Cytidine Deaminase | Cytidine + H2O + H+ -> Ammonium + Uridine | cytosol | 3.5.4.5 | DH54_RS15695 | -
5-Nucleotidase (dCMP) | dCMP + H2O -> Deoxycytidine + phosphate | cytosol | 3.1.3.5, 3.1.3.89 | DH54_RS07825 | -
Deoxycytidine Deaminase | Deoxycytidine + H2O + H+ -> Deoxyuridine + Ammonium | cytosol | 3.5.4.5 | DH54_RS15695 | -
5-Nucleotidase (CMP) | CMP + H2O -> Cytidine + phosphate | cytosol | 3.1.3.5, 3.1.3.91 | DH54_RS07825 | -
5-Nucleotidase (dTMP) | dTMP + H2O -> phosphate + Thymidine | cytosol | 3.1.3.35, 3.1.3.5, 3.1.3.89 | DH54_RS07825 | -

Subsystem: Pyrimidine catabolism